iHQW-TK_v2 (1) (AlCenme1/SM-GSMM-H.walsbyi): Pentose and glucuronate interconversions
Organism: an organism or community that the file does not name
5 reactions and 1 gene.
The model file names no subsystems; reactions are grouped by the subsystem or pathway that their identifiers have in BiGG, VMH, KEGG or MetaCyc, so a group may be only a fragment of its pathway.

1. Arabinose reductase (ARABR), EC 1.1.1.2, 1.1.1.1
   L-Arabinose + H+ + NADPH → L Arabinitol + NADP+  (cytosol)
   Genes: unknown_gene

2. Ribitol transport in via proton symporter (Rbtt2)
   H+ [extracellular space] + Ribitol [extracellular space] → H+ [cytosol] + Ribitol [cytosol]

3. Ribitol dehydrogenase (RBTDG), EC 1.1.1.56, 1.1.1.1
   NAD+ + Ribitol ⇌ H+ + NADH + D-Ribulose  (cytosol)
   Genes: unknown_gene

Boundary reactions, extracellular space, both ways: D-Galactose; Gly-Cys.